KBase model GCF_000017405.1: Riboflavin metabolism
Organism: Brucella anthropi ATCC 49188
9 reactions and 6 genes.
The model file names no subsystems; reactions are grouped by the subsystem or pathway that their identifiers have in BiGG, VMH, KEGG or MetaCyc, so a group may be only a fragment of its pathway.

reaction | equation | compartment | EC | gene rule | PMID
D-ribulose 5-phosphate formate-lyase (L-3,4-dihydroxybutan-2-one 4-phosphate-forming) | D-Ribulose5-phosphate -> Formate + H+ + 3-4-dihydroxy-2-butanone4-phosphate | cytosol | 4.1.99.12 | OANT_RS02810 | -
5-amino-6-(D-ribitylamino)uracil butanedionetransferase | 4--1-D-Ribitylamino-5-aminouracil + 3-4-dihydroxy-2-butanone4-phosphate <-> 2 H2O + Phosphate + H+ + 6-7-Dimethyl-8--1-D-ribityllumazine | cytosol | 2.5.1.78 | OANT_RS19715 and OANT_RS13100 | -
6,7-Dimethyl-8-(1-D-ribityl)lumazine:6,7-dimethyl-8-(1-D-ribityl)lumazine 2,3-butanediyltransferase | H+ + 2 6-7-Dimethyl-8--1-D-ribityllumazine -> Riboflavin + 4--1-D-Ribitylamino-5-aminouracil | cytosol | 2.5.1.9 | OANT_RS13105 | -
ATP:riboflavin 5'-phosphotransferase | ATP + Riboflavin <-> ADP + FMN + H+ | cytosol | 2.7.1.26 | OANT_RS15685 | -
ATP:FMN adenylyltransferase | ATP + FMN -> PPi + FAD | cytosol | 2.7.7.2 | OANT_RS15685 | -
GTP 7,8-8,9-dihydrolase (diphosphate-forming) | 3 H2O + GTP -> PPi + Formate + 3 H+ + 2,5-Diamino-6-(5'-phosphoribosylamino)-4-pyrimidineone | cytosol | 3.5.4.25 | OANT_RS02810 | -
2,5-Diamino-6-hydroxy-4-(5-phosphoribosylamino)-pyrimidine 2-aminohydrolase | H2O + H+ + 2,5-Diamino-6-(5'-phosphoribosylamino)-4-pyrimidineone -> NH3 + 5-Amino-6--5-phosphoribosylaminouracil | cytosol | 3.5.4.26 | OANT_RS13110 | -
5-amino-6-(5-phosphoribitylamino)uracil:NADP+ 1'-oxidoreductase | NADP + 5-Amino-6--5-phosphoribitylaminouracil <-> NADPH + H+ + 5-Amino-6--5-phosphoribosylaminouracil | cytosol | 1.1.1.193 | OANT_RS13110 | -
pyrimidine phosphatase | H2O + 5-Amino-6--5-phosphoribitylaminouracil -> Phosphate + 4--1-D-Ribitylamino-5-aminouracil | cytosol | 3.1.3.-, 3.1.3.104 | - | -